35814.53 (emmamglass/ProbioticsAndWomensHealth): Steroid biosynthesis
Organism: Bordetella holmesii
4 reactions and 1 gene.
The model file names no subsystems; reactions are grouped by the subsystem or pathway that their identifiers have in BiGG, VMH, KEGG or MetaCyc, so a group may be only a fragment of its pathway.
The model names genes by KEGG entries, such as hch:HCH_01597. These are probably homologs, not this organism's own genes.

- Episterol + NADP ⇌ 5-Dehydroepisterol + NADPH + H+ in the cytosol. 5alpha-cholest-7-en-3beta-ol, NAD(P)H:oxygen 5-oxidoreductase (EC 1.14.21.6), encoded by hch:HCH_01597.
- Episterol ⇌ 2 H+ + 5-Dehydroepisterol in the cytosol. R07491 (EC 1.14.21.6, 1.3.3.-), encoded by hch:HCH_01597.
- delta7-Avenasterol ⇌ 5-Dehydroavenasterol + 2 H+ in the cytosol. rxn07317 (EC 1.14.21.6), encoded by hch:HCH_01597.
- Lathosterol + NADPH + O2 + H+ → Provitamin D3 + 2 H2O + NADP in the cytosol. Delta7-Sterol-C5(6)-Desaturase (EC 1.14.21.6), encoded by hch:HCH_01597.